Pyruvate metabolism in Methylomicrobium alcaliphilum (strain DSM 19304 / NCIMB 14124 / VKM B-2133 / 20Z)
Subsystem of Path2Models BMID000000140430, a genome-scale metabolic model of Methylomicrobium alcaliphilum (strain DSM 19304 / NCIMB 14124 / VKM B-2133 / 20Z). It holds 37 reactions and 60 genes.
The model assigns no subsystems; reactions are grouped by the KEGG pathway of their KEGG reaction, so a group may be only a fragment of its pathway. Arrows are two-way because the pipeline did not curate directions.

1. acetyl-CoA:phosphate acetyltransferase, EC 2.3.1.8
   CoA + acetyl phosphate(2-) <-> acetyl-CoA(4-) + phosphate  (intracellular)
   Genes: MEALZ_2342 or MetaCyc_GJFB_2360_MONOMER

2. acetyl-CoA:enzyme N6-(dihydrolipoyl)lysine S-acetyltransferase, EC 2.3.1.12
   dihydrolipoylprotein + acetyl-CoA(4-) <-> CoA + [Dihydrolipoyllysine-residue acetyltransferase] S-acetyldihydrolipoyllysine  (intracellular)
   Genes: MEALZ_1358 or MEALZ_1357 or MEALZ_1359 or MEALZ_1578

3. R03270, EC 1.2.4.1
   H(+) + [Dihydrolipoyllysine-residue acetyltransferase] S-acetyldihydrolipoyllysine + Thiamine diphosphate <-> 2-Hydroxyethyl-ThPP + Enzyme N6-(lipoyl)lysine  (intracellular)
   Genes: MEALZ_1359 or MEALZ_1357 or MEALZ_1358 or MEALZ_1578

4. pyruvate:thiamin diphosphate acetaldehydetransferase (decarboxylating), EC 1.2.4.1, 2.2.1.6, 4.1.1.1
   H(+) + H(+) + pyruvate + Thiamine diphosphate <-> CO(2) + 2-Hydroxyethyl-ThPP  (intracellular)
   Genes: MEALZ_1359 or MEALZ_3315 or MEALZ_3316 or MEALZ_1357 or MEALZ_1358 or MEALZ_1578 or MetaCyc_GJFB_1372_MONOMER or MetaCyc_GJFB_1373_MONOMER

5. oxaloacetate carboxy-lyase (pyruvate-forming), EC 1.1.1.38, 1.1.1.40, 4.1.1.-, 4.1.1.3
   H(+) + oxaloacetate <-> CO(2) + pyruvate  (intracellular)
   Genes: MEALZ_0543 or MEALZ_0544 or MEALZ_2663 or MEALZ_2339 or MEALZ_2340 or MetaCyc_GJFB_548_MONOMER or MetaCyc_GJFB_549_MONOMER or MetaCyc_GJFB_2358_MONOMER

6. (S)-malate:NAD+ oxidoreductase (decarboxylating), EC 1.1.1.38, 1.1.1.39, 1.1.1.40, 4.1.1.3
   NAD(+) + (S)-malate <-> NADH(2-) + CO(2) + pyruvate  (intracellular)
   Genes: MEALZ_1122 or MetaCyc_GJFB_538_MONOMER or MetaCyc_GJFB_3237_MONOMER or MetaCyc_GJFB_2763_MONOMER

7. pyruvate:ferredoxin 2-oxidoreductase (CoA-acetylating), EC 1.2.7.-, 1.2.7.1
   H(+) + CO(2) + reduced ferredoxin + acetyl-CoA(4-) <-> CoA + oxidized ferredoxin + pyruvate  (intracellular)
   Genes: MEALZ_1357 or MEALZ_1358 or MEALZ_1359 or MEALZ_1578 or MEALZ_3939

8. (S)-Lactate:NAD+ oxidoreductase, EC 1.1.1.27
   H(+) + NADH(2-) + pyruvate <-> (S)-lactate + NAD(+)  (intracellular)
   Genes: MEALZ_0534 or MetaCyc_GJFB_538_MONOMER

9. (S)-Lactate:ferricytochrome-c 2-oxidoreductase, EC 1.1.2.3
   2 H(+) + pyruvate + 2 ferrocytochrome c <-> (S)-lactate + 2 ferricytochrome c  (intracellular)
   Genes: MEALZ_0534

10. (S)-Lactate:oxaloacetate oxidoreductase, EC 1.1.99.7
   pyruvate + (S)-malate <-> (S)-lactate + oxaloacetate  (intracellular)
   Genes: MEALZ_0534

11. (S)-malate:NAD+ oxidoreductase, EC 1.1.1.299, 1.1.1.37, 1.1.1.38
   H(+) + NADH(2-) + oxaloacetate <-> NAD(+) + (S)-malate  (intracellular)
   Genes: MEALZ_3220

12. (S)-malate hydro-lyase (fumarate-forming), EC 4.2.1.2
   H2O + fumarate(2-) <-> (S)-malate  (intracellular)
   Genes: MEALZ_0281 or MEALZ_1827 or MetaCyc_GJFB_285_MONOMER or MetaCyc_GJFB_1844_MONOMER

13. (S)-malate:NADP+ oxidoreductase, EC 1.1.1.299, 1.1.1.82
   H(+) + oxaloacetate + NADPH <-> NADP(+) + (S)-malate  (intracellular)
   Genes: MEALZ_3220 or MetaCyc_GJFB_538_MONOMER or MetaCyc_GJFB_3237_MONOMER

14. (S)-Malate:NADP+ oxidoreductase(oxaloacetate-decarboxylating), EC 1.1.1.38, 1.1.1.39, 1.1.1.40, 4.1.1.3
   CO(2) + pyruvate + NADPH <-> NADP(+) + (S)-malate  (intracellular)
   Genes: MetaCyc_GJFB_538_MONOMER or MetaCyc_GJFB_3237_MONOMER

15. acetyl-CoA:glyoxylate C-acetyltransferase (thioester-hydrolysing, carboxymethyl-forming), EC 2.3.3.9, 4.1.3.2
   H2O + acetyl-CoA(4-) + glyoxylate <-> H(+) + CoA + (S)-malate  (intracellular)

16. enzyme N6-(dihydrolipoyl)lysine:NAD+ oxidoreductase, EC 1.8.1.4
   H(+) + NADH(2-) + Enzyme N6-(lipoyl)lysine <-> dihydrolipoylprotein + NAD(+)  (intracellular)
   Genes: MEALZ_1357 or MEALZ_1578 or MEALZ_0287 or MEALZ_0288 or MEALZ_1579 or MEALZ_1580 or MEALZ_1358 or MEALZ_1359

17. (R)-Lactate:NAD+ oxidoreductase, EC 1.1.1.28
   H(+) + NADH(2-) + pyruvate <-> (R)-lactate + NAD(+)  (intracellular)

18. (R)-S-Lactoylglutathione hydrolase, EC 3.1.2.6
   H(+) + (R)-lactate + glutathione <-> (R)-S-lactoylglutathionate(1-) + H2O  (intracellular)
   Genes: MEALZ_3028 or MetaCyc_GJFB_2870_MONOMER

19. (R)-S-Lactoylglutathione methylglyoxal-lyase (isomerizing), EC 4.4.1.5
   methylglyoxal + glutathione <-> (R)-S-lactoylglutathionate(1-)  (intracellular)
   Genes: MEALZ_1973 or MetaCyc_GJFB_1990_MONOMER

20. acetaldehyde:NAD+ oxidoreductase (CoA-acetylating), EC 1.2.1.10
   H(+) + NADH(2-) + acetyl-CoA(4-) <-> CoA + acetaldehyde + NAD(+)  (intracellular)

21. Acetaldehyde:NAD+ oxidoreductase, EC 1.17.1.4, 1.2.1.18, 1.2.1.19, 1.2.1.21, 1.2.1.22, 1.2.1.24, 1.2.1.28, 1.2.1.3, 1.2.1.31, 1.2.1.32, 1.2.1.36, 1.2.1.39, 1.2.1.41, 1.2.1.46, 1.2.1.47, 1.2.1.48, 1.2.1.5, 1.2.1.69, 1.2.1.8, 1.5.1.12
   H2O + acetaldehyde + NAD(+) <-> 2 H(+) + NADH(2-) + acetate  (intracellular)

22. ATP:acetate phosphotransferase, EC 2.7.2.1, 2.7.2.15
   acetyl phosphate(2-) + ADP <-> acetate + ATP  (intracellular)
   Genes: MEALZ_2853 or MetaCyc_GJFB_2866_MONOMER

23. ATP:acetate adenylyltransferase, EC 6.2.1.1
   H(+) + acetate + ATP <-> diphosphate(3-) + acetyl AMP  (intracellular)
   Genes: MEALZ_2864

24. acetyl adenylate:CoA acetyltransferase, EC 6.2.1.1
   H(+) + AMP + acetyl-CoA(4-) <-> CoA + acetyl AMP  (intracellular)
   Genes: MEALZ_2864

25. ATP:pyruvate,phosphate phosphotransferase, EC 2.7.9.1
   pyruvate + ATP + phosphate <-> H(+) + diphosphate(3-) + AMP + phosphoenolpyruvate  (intracellular)
   Genes: MEALZ_1703 or MetaCyc_GJFB_1718_MONOMER

26. ATP:pyruvate 2-O-phosphotransferase, EC 2.7.1.40
   pyruvate + ATP <-> H(+) + ADP + phosphoenolpyruvate  (intracellular)
   Genes: MEALZ_1860 or MEALZ_3080 or MEALZ_0500 or MEALZ_1836 or MetaCyc_GJFB_1877_MONOMER or MetaCyc_GJFB_3098_MONOMER

27. ATP:pyruvate,water phosphotransferase, EC 2.7.9.2
   H2O + pyruvate + ATP <-> 2 H(+) + AMP + phosphoenolpyruvate + phosphate  (intracellular)
   Genes: MEALZ_1836 or MEALZ_1860 or MEALZ_3080 or MetaCyc_GJFB_1853_MONOMER

28. NTP:pyruvate O2-phosphotransferase, EC 2.7.1.40
   pyruvate + ribonucleoside triphosphate <-> ribonucleoside diphosphate + phosphoenolpyruvate  (intracellular)
   Genes: MEALZ_1860 or MEALZ_3080 or MEALZ_1836

29. ATP:oxaloacetate carboxy-lyase (transphosphorylating;phosphoenolpyruvate-forming), EC 4.1.1.49
   CO(2) + ADP + phosphoenolpyruvate <-> ATP + oxaloacetate  (intracellular)

30. Pyruvate:carbon-dioxide ligase (ADP-forming), EC 6.4.1.1
   pyruvate + ATP + bicarbonate <-> H(+) + oxaloacetate + ADP + phosphate  (intracellular)
   Genes: MEALZ_2339 or MEALZ_2340 or MEALZ_0543 or MEALZ_0544 or MEALZ_2663

31. diphosphate:acetate phosphotransferase, EC 2.7.2.12
   acetyl phosphate(2-) + phosphate <-> diphosphate(3-) + acetate  (intracellular)
   Genes: MEALZ_2853

32. Acetyl phosphate phosphohydrolase, EC 3.6.1.7
   H2O + acetyl phosphate(2-) <-> H(+) + acetate + phosphate  (intracellular)
   Genes: MEALZ_1003

33. Acetate:CoA ligase (ADP-forming), EC 6.2.1.13
   CoA + acetate + ATP <-> acetyl-CoA(4-) + ADP + phosphate  (intracellular)
   Genes: MEALZ_2864

34. acetyl-CoA:3-methyl-2-oxobutanoate C-acetyltransferase (thioester-hydrolysing, carboxymethyl-forming), EC 2.3.3.13, 4.1.3.12
   H2O + acetyl-CoA(4-) + 3-methyl-2-oxobutanoate <-> H(+) + CoA + (2S)-2-isopropylmalate(2-)  (intracellular)
   Genes: MEALZ_3312 or MetaCyc_GJFB_3329_MONOMER

35. Acetyl-CoA:carbon-dioxide ligase (ADP-forming), EC 6.4.1.2
   H(+) + malonyl-CoA(5-) + ADP + phosphate <-> acetyl-CoA(4-) + ATP + bicarbonate  (intracellular)
   Genes: MEALZ_1485 or MEALZ_2297 or MEALZ_2298 or MEALZ_3462

36. Acetyl-CoA:formate C-acetyltransferase, EC 1.97.1.4, 2.3.1.54
   CoA + pyruvate <-> acetyl-CoA(4-) + formate  (intracellular)
   Genes: MEALZ_1357 or MEALZ_1358 or MEALZ_1359 or MEALZ_1578

37. Succinate:ubiquinone oxidoreductase, EC 1.3.5.1
   succinate(2-) + Ubiquinone <-> Ubiquinol + fumarate(2-)  (intracellular)
   Genes: MEALZ_2679 or MEALZ_2680 or MEALZ_2681 or MEALZ_2682

Genes: MEALZ_1359, MEALZ_3315, MEALZ_3316, MEALZ_1357, MEALZ_1358, MEALZ_1578, MetaCyc_GJFB_1372_MONOMER, MetaCyc_GJFB_1373_MONOMER, MEALZ_0534, MetaCyc_GJFB_538_MONOMER, MEALZ_1860, MEALZ_3080, MEALZ_0500, MEALZ_1836, MetaCyc_GJFB_1877_MONOMER, MetaCyc_GJFB_3098_MONOMER, MEALZ_0287, MEALZ_0288, MEALZ_1579, MEALZ_1580, MEALZ_0281, MEALZ_1827, MetaCyc_GJFB_285_MONOMER, MetaCyc_GJFB_1844_MONOMER, MEALZ_3220, MEALZ_2339, MEALZ_2340, MEALZ_0543, MEALZ_0544, MEALZ_2663, MEALZ_3312, MetaCyc_GJFB_3329_MONOMER, MEALZ_2342, MetaCyc_GJFB_2360_MONOMER, MEALZ_2853, MetaCyc_GJFB_2866_MONOMER, MEALZ_1703, MetaCyc_GJFB_1718_MONOMER, MetaCyc_GJFB_1853_MONOMER, MEALZ_1973, MetaCyc_GJFB_1990_MONOMER, MEALZ_3028, MetaCyc_GJFB_2870_MONOMER, MetaCyc_GJFB_548_MONOMER, MetaCyc_GJFB_549_MONOMER, MetaCyc_GJFB_2358_MONOMER, MEALZ_1122, MetaCyc_GJFB_3237_MONOMER, MetaCyc_GJFB_2763_MONOMER, MEALZ_2864, MEALZ_1485, MEALZ_2297, MEALZ_2298, MEALZ_3462, MEALZ_1003, MEALZ_3939, MEALZ_2679, MEALZ_2680, MEALZ_2681, MEALZ_2682